One subsystem of MAGs_co_1157 (ParkinsonLab/ChickenGIT_modeling), a genome-scale metabolic model of an organism or community that the file does not name: 3 reactions and 2 genes.

1. 4-hydroxyphenylpyruvate:5-amino-6-(D-ribitylamino)uracil 4-hydroxybenzyltransferase, EC 2.5.1.147, 2.5.1.77, 4.3.1.32
   H2O + 2 S-Adenosyl-L-methionine + p-hydroxyphenylpyruvate + 4--1-D-Ribitylamino-5-aminouracil → 2 H+ + NH3 + 2 L-Methionine + Oxalate + 2 5'-Deoxyadenosine + 7,8-didemethyl-8-hydroxy-5-deazariboflavin  (cytosol)
   Genes: MAGs_co_1157_fna2_104745_103846 or MAGs_co_1157_fna2_38190_37105

2. rxn42355_c0, EC 2.5.1.147, 2.5.1.77, 4.3.1.32
   S-Adenosyl-L-methionine + L-Tyrosine + 4--1-D-Ribitylamino-5-aminouracil → 2 H+ + L-Methionine + 5'-Deoxyadenosine + 1-({5-amino-5-[(4-hydroxyphenyl)methyl]-2,6-dioxo-1,2,5,6-tetrahydropyrimidin-4-yl}amino)-1-deoxy-D-ribitol + Iminoglycine  (cytosol)
   Genes: MAGs_co_1157_fna2_104745_103846 or MAGs_co_1157_fna2_38190_37105

3. rxn43368_c0, EC 2.5.1.147, 2.5.1.77, 4.3.1.32
   S-Adenosyl-L-methionine + 1-({5-amino-5-[(4-hydroxyphenyl)methyl]-2,6-dioxo-1,2,5,6-tetrahydropyrimidin-4-yl}amino)-1-deoxy-D-ribitol → NH3 + L-Methionine + 5'-Deoxyadenosine + 7,8-didemethyl-8-hydroxy-5-deazariboflavin  (cytosol)
   Genes: MAGs_co_1157_fna2_104745_103846 or MAGs_co_1157_fna2_38190_37105

Genes: MAGs_co_1157_fna2_104745_103846, MAGs_co_1157_fna2_38190_37105

Subsystem: 3PG-factor 420 biosynthesis